One subsystem of mcadre_results (LewisLabUCSD/iCHO3K), a genome-scale metabolic model of Homo sapiens: 3 reactions and 2 genes.

1. thiamine diphosphokinase, EC 2.7.6.2
   ATP + Thiamin -> AMP + H+ + Thiamine diphosphate  (cytosol)
   Genes: TPK1

2. thiamine-diphosphate kinase, EC 2.7.4.15, 2.7.6.2
   ATP + Thiamine diphosphate -> ADP + Thiamin triphosphate  (cytosol)

3. thiamine-triphosphatase, EC 3.6.1.28
   H2O + Thiamin triphosphate -> H+ + Phosphate + Thiamine diphosphate  (cytosol)
   Genes: THTPA

Subsystem: Thiamine Metabolism